Generated by homology with MetaCyc database (JunGeng/Microbiota-D3): 1,3-propanediol biosynthesis (engineered)
Organism: Alistipes sp. HGB5
5 reactions and 5 genes.

1. 1,3-propanediol dehydrogenase (RXN0-6487)
   1,3-propanediol + NADP+ <-> 3-hydroxypropionaldehyde + NADPH + H+  (system)
   Genes: WP_009596062.1
   Rhea 35602

2. glucokinase;alpha-D-glucopyranose 6-kinase;ATP:D-glucose 6-phosphotransferase;hexokinase (GLUCOKIN-RXN), EC 2.7.1.1, 2.7.1.2
   ATP + D-Glucose -> ADP + D-glucose-6-phosphate + H+  (system)
   Genes: WP_009597783.1
   Rhea 17825; KEGG R01786, R00299

3. phosphohexose isomerase;phosphoglucose isomerase;glucose-6-phosphate isomerase;Glucose-6-phosphate isomerase;glucose 6-phosphate isomerase (PGLUCISOM-RXN), EC 5.3.1.9
   D-glucose-6-phosphate <-> beta-D-fructofuranose 6-phosphate  (system)
   Genes: WP_009596512.1
   Rhea 11819; KEGG R00771

4. 6-phosphofructokinase;6-phosphofructose kinase (6PFRUCTPHOS-RXN), EC 2.7.1.11
   ATP + beta-D-fructofuranose 6-phosphate -> ADP + beta-D-fructose 1,6-bisphosphate + H+  (system)
   Genes: WP_009597478.1
   Rhea 16110; KEGG R00756

5. fructose-bisphosphate aldolase;fructose-1,6-bisphosphate aldolase;D-fructose-1,6-bisphosphate D-glyceraldehyde-3-phosphate-lyase (glycerone-phosphate-forming);fructose bisphosphate aldolase;D-fructose 1,6-bisphosphate aldolase (F16ALDOLASE-RXN), EC 4.1.2.13
   beta-D-fructose 1,6-bisphosphate <-> glycerone phosphate + D-glyceraldehyde 3-phosphate  (system)
   Genes: WP_009598180.1
   Rhea 14732; KEGG R01068